A KEGG organism pathway
Organism: Helicobacter pylori oki828 (Prokaryotes > Bacteria > Campylobacterota > Helicobacter)
Projected from a reference pathway through KEGG orthologs, so not all of it need apply to this organism.

[Reaction sequence 1 (genes listed for only part of it)]
(1) Tetrahydrofolate <=> 5,10-Methylenetetrahydrofolate. 5,10-Methylenetetrahydrofolate + Glycine + H2O <=> Tetrahydrofolate + L-Serine (R00945, EC 2.1.2.1). Catalysed by glycine hydroxymethyltransferase: HPOKI828_00995.
(2) 5,10-Methylenetetrahydrofolate <=> 5,10-Methenyltetrahydrofolate. 5,10-Methylenetetrahydrofolate + NADP+ <=> 5,10-Methenyltetrahydrofolate + NADPH (R01220, EC 1.5.1.5). Catalysed by methylenetetrahydrofolate dehydrogenase (NADP+) / methenyltetrahydrofolate cyclohydrolase: HPOKI828_02940.
(3) 5,10-Methenyltetrahydrofolate <=> 10-Formyltetrahydrofolate. 5,10-Methenyltetrahydrofolate + H2O <=> 10-Formyltetrahydrofolate + H+ (R01655, EC 3.5.4.9). Catalysed by methylenetetrahydrofolate dehydrogenase (NADP+) / methenyltetrahydrofolate cyclohydrolase: HPOKI828_02940.
(4) 10-Formyltetrahydrofolate <=> Tetrahydrofolate. Reaction R00943. No gene is listed for this step.

[Further reactions]
L-Methionine => S-Adenosyl-L-methionine. Orthophosphate + Diphosphate + S-Adenosyl-L-methionine <=> ATP + L-Methionine + H2O (R00177, EC 2.5.1.6). Catalysed by S-adenosylmethionine synthetase: HPOKI828_01060.
5,10-Methylenetetrahydrofolate <=> Tetrahydrofolate. 5,10-Methylenetetrahydrofolate + dUMP + NADPH + H+ <=> Tetrahydrofolate + dTMP + NADP+ (R06613, EC 2.1.1.148). Catalysed by thymidylate synthase (FAD): HPOKI828_07685.
10-Formyltetrahydrofolate => Tetrahydrofolate. 10-Formyltetrahydrofolate + H2O <=> Formate + Tetrahydrofolate (R00944, EC 3.5.1.10). Catalysed by formyltetrahydrofolate deformylase: HPOKI828_07160.

This pathway is One carbon pool by folate - Helicobacter pylori oki828.
KEGG pathway hpyh00670
Class: Metabolism > Metabolism of cofactors and vitamins
